D-Amino acid metabolism - Sulfolobus acidocaldarius Ron12/I
KEGG pathway sacr00470
Organism: Sulfolobus acidocaldarius Ron12/I (Prokaryotes > Archaea > Thermoproteota > Sulfolobus)
Derived from the reference map by orthology, which does not show that the pathway is active here.
Only part of this genome's gene assignments is listed here.
Class: Metabolism > Metabolism of other amino acids

Reactions:
  D-Glutamine => D-Glutamate. D-Glutamine + H2O <=> D-Glutamate + Ammonia (R01579, EC 3.5.1.2). Catalysed by phosphoribosylformylglycinamidine synthase subunit PurQ / glutaminase: SacRon12I_07820.
